One subsystem of Achromobacter xylosoxidans GCA_022870085.1 (cristalzucsd/Achromobacter_xylosoxidans), a genome-scale metabolic model of Achromobacter xylosoxidans: 159 reactions and 31 genes (part 1 of 2).
The model file names no subsystems; reactions are grouped by the subsystem or pathway that their identifiers have in BiGG, VMH, KEGG or MetaCyc, so a group may be only a fragment of its pathway.

reaction | equation | compartment | EC | gene rule | PMID
Glycerophosphodiester phosphodiesterase (Glycerophosphocholine) | Sn-Glycero-3-phosphocholine + H2O => H+ + Glycerol 3-phosphate + Choline | cytoplasm | 3.1.4.46, 3.1.4.2 | G_UON43250__46__1 [UON43250.1] | -
Phosphatidylglycerol synthase (n-C18:0) | Glycerol 3-phosphate + CDP-1,2-dioctadecanoylglycerol => H+ + CMP + Phosphatidylglycerophosphate (dioctadecanoyl, n-C18:0) | cytoplasm | 2.7.8.5 | G_UON41451__46__1 [UON41451.1] | -
Phosphatidylglycerol phosphate phosphatase (n-C18:0) | H2O + Phosphatidylglycerophosphate (dioctadecanoyl, n-C18:0) => Phosphate + Phosphatidylglycerol (dioctadecanoyl, n-C18:0) | cytoplasm | 3.1.3.27 | G_UON43462__46__1 [UON43462.1] | -
Glycerol-3-phosphate acyltransferase (C14:1) | Glycerol 3-phosphate + Cis-tetradec-7-enoyl-[acyl-carrier protein] (n-C14:1) => 1-tetradec-7-enoyl-sn-glycerol 3-phosphate + Acyl carrier protein | cytoplasm | 2.3.1.15 | G_UON43734__46__1 [UON43734.1] | -
1-tetradec-7-enoyl-sn-glycerol 3-phosphate O-acyltransferase (n-C14:1) | Cis-tetradec-7-enoyl-[acyl-carrier protein] (n-C14:1) + 1-tetradec-7-enoyl-sn-glycerol 3-phosphate => 1,2-ditetradec-7-enoyl-sn-glycerol 3-phosphate + Acyl carrier protein | cytoplasm | 2.3.1.51 | G_UON39394__46__1 [UON39394.1] or G_UON39148__46__1 [UON39148.1] | -
CDP-diacylglycerol synthetase (n-C14:1) | H+ + 1,2-ditetradec-7-enoyl-sn-glycerol 3-phosphate + CTP => CDP-1,2-ditetradec-7-enoylglycerol + Diphosphate | cytoplasm | 2.7.7.41 | G_UON43393__46__1 [UON43393.1] | -
Phosphatidylglycerol synthase (n-C14:1) | Glycerol 3-phosphate + CDP-1,2-ditetradec-7-enoylglycerol => Phosphatidylglycerophosphate (ditetradec-7-enoyl, n-C14:1) + H+ + CMP | cytoplasm | - | G_UON40105__46__1 [UON40105.1] | -
Phosphatidylglycerol phosphate phosphatase (n-C14:1) | Phosphatidylglycerophosphate (ditetradec-7-enoyl, n-C14:1) + H2O => Phosphate + Phosphatidylglycerol (ditetradec-7-enoyl, n-C14:1) | cytoplasm | - | G_UON43462__46__1 [UON43462.1] | -
Phosphatidylserine syntase (n-C14:1) | L-Serine + CDP-1,2-ditetradec-7-enoylglycerol => H+ + CMP + Phosphatidylserine (ditetradec-7-enoyl, n-C14:1) | cytoplasm | - | G_UON38770__46__1 [UON38770.1] | -
Phosphatidylserine decarboxylase (n-C14:1) | H+ + Phosphatidylserine (ditetradec-7-enoyl, n-C14:1) => Phosphatidylethanolamine (ditetradec-7-enoyl, n-C14:1) + CO2 | cytoplasm | - | G_UON43134__46__1 [UON43134.1] | -
Glycerol-3-phosphate acyltransferase (C18:1) | Glycerol 3-phosphate + Cis-octadec-11-enoyl-[acyl-carrier protein] (n-C18:1) => 1-octadec-11-enoyl-sn-glycerol 3-phosphate + Acyl carrier protein | cytoplasm | 2.3.1.15 | G_UON43734__46__1 [UON43734.1] | -
1-octadec-7-enoyl-sn-glycerol 3-phosphate O-acyltransferase (n-C18:1) | 1-octadec-11-enoyl-sn-glycerol 3-phosphate + Cis-octadec-11-enoyl-[acyl-carrier protein] (n-C18:1) => 1,2-dioctadec-11-enoyl-sn-glycerol 3-phosphate + Acyl carrier protein | cytoplasm | 2.3.1.51 | G_UON39394__46__1 [UON39394.1] or G_UON39148__46__1 [UON39148.1] | -
CDP-diacylglycerol synthetase (n-C18:1) | H+ + 1,2-dioctadec-11-enoyl-sn-glycerol 3-phosphate + CTP => Diphosphate + CDP-1,2-dioctadec-11-enoylglycerol | cytoplasm | 2.7.7.41 | G_UON43393__46__1 [UON43393.1] | -
Phosphatidylglycerol synthase (n-C18:1) | Glycerol 3-phosphate + CDP-1,2-dioctadec-11-enoylglycerol => H+ + CMP + Phosphatidylglycerophosphate (dioctadec-11-enoyl, n-C18:1) | cytoplasm | 2.7.8.5 | G_UON41451__46__1 [UON41451.1] | -
Phosphatidylglycerol phosphate phosphatase (n-C18:1) | H2O + Phosphatidylglycerophosphate (dioctadec-11-enoyl, n-C18:1) => Phosphate + Phosphatidylglycerol (dioctadec-11-enoyl, n-C18:1) | cytoplasm | 3.1.3.27 | G_UON43462__46__1 [UON43462.1] | -
Cyclopropane fatty acid synthase (Phosphatidylglycerol, n-C18:0) | 2 S-Adenosyl-L-methionine + Phosphatidylglycerol (dioctadec-11-enoyl, n-C18:1) => 2 H+ + 2 S-Adenosyl-L-homocysteine + Cyclopropane phosphatidylglycerol (dioctadec-11,12-cyclo-anoyl, n-C18:0 cyclo) | cytoplasm | 2.1.1.79 | G_UON42338__46__1 [UON42338.1] or G_UON41400__46__1 [UON41400.1] | -
Phosphatidylserine syntase (n-C18:1) | L-Serine + CDP-1,2-dioctadec-11-enoylglycerol => H+ + Phosphatidylserine (dioctadec-11-enoyl, n-C18:1) + CMP | cytoplasm | 2.7.8.8 | G_UON38770__46__1 [UON38770.1] | -
Phosphatidylserine decarboxylase (n-C18:1) | H+ + Phosphatidylserine (dioctadec-11-enoyl, n-C18:1) => Phosphatidylethanolamine (dioctadec-11-enoyl, n-C18:1) + CO2 | cytoplasm | 4.1.1.65 | G_UON43134__46__1 [UON43134.1] | -
Cyclopropane fatty acid synthase (Phosphatidylethanolamine, n-C18:0) | 2 S-Adenosyl-L-methionine + Phosphatidylethanolamine (dioctadec-11-enoyl, n-C18:1) => 2 H+ + 2 S-Adenosyl-L-homocysteine + Cyclopropane phosphatidylethanolamine (dioctadec-11,12-cyclo-anoyl, n-C18:0 cyclo) | cytoplasm | 2.1.1.79 | G_UON42338__46__1 [UON42338.1] or G_UON41400__46__1 [UON41400.1] | -
Glycerol-3-phosphate acyltransferase (C14:0) | Glycerol 3-phosphate + Myristoyl-ACP (n-C14:0ACP) => 1-tetradecanoyl-sn-glycerol 3-phosphate + Acyl carrier protein | cytoplasm | 2.3.1.15 | G_UON38612__46__1 [UON38612.1] | -
1-tetradecanoyl-sn-glycerol 3-phosphate O-acyltransferase (n-C14:0) | 1-tetradecanoyl-sn-glycerol 3-phosphate + Myristoyl-ACP (n-C14:0ACP) => 1,2-ditetradecanoyl-sn-glycerol 3-phosphate + Acyl carrier protein | cytoplasm | 2.3.1.51 | G_UON39394__46__1 [UON39394.1] or G_UON39148__46__1 [UON39148.1] | -
CDP-diacylglycerol synthetase (n-C14:0) | H+ + CTP + 1,2-ditetradecanoyl-sn-glycerol 3-phosphate => CDP-1,2-ditetradecanoylglycerol + Diphosphate | cytoplasm | 2.7.7.41 | G_UON43393__46__1 [UON43393.1] | -
Phosphatidylglycerol synthase (n-C14:0) | Glycerol 3-phosphate + CDP-1,2-ditetradecanoylglycerol => H+ + Phosphatidylglycerophosphate (ditetradecanoyl, n-C14:0) + CMP | cytoplasm | - | G_UON41451__46__1 [UON41451.1] | -
Phosphatidylglycerol phosphate phosphatase (n-C14:0) | Phosphatidylglycerophosphate (ditetradecanoyl, n-C14:0) + H2O => Phosphate + Phosphatidylglycerol (ditetradecanoyl, n-C14:0) | cytoplasm | - | G_UON43462__46__1 [UON43462.1] | -
Glycerol-3-phosphate acyltransferase (C16:0) | Glycerol 3-phosphate + Palmitoyl-ACP (n-C16:0ACP) => 1-hexadecanoyl-sn-glycerol 3-phosphate + Acyl carrier protein | cytoplasm | 2.3.1.15 | G_UON43734__46__1 [UON43734.1] | -
1-hexadecanoyl-sn-glycerol 3-phosphate O-acyltransferase (n-C16:0) | 1-hexadecanoyl-sn-glycerol 3-phosphate + Palmitoyl-ACP (n-C16:0ACP) => 1,2-dihexadecanoyl-sn-glycerol 3-phosphate + Acyl carrier protein | cytoplasm | 2.3.1.51 | G_UON39394__46__1 [UON39394.1] or G_UON39148__46__1 [UON39148.1] | -
CDP-diacylglycerol synthetase (n-C16:0) | 1,2-dihexadecanoyl-sn-glycerol 3-phosphate + H+ + CTP => Diphosphate + CDP-1,2-dihexadecanoylglycerol | cytoplasm | 2.7.7.41 | G_UON43393__46__1 [UON43393.1] | -
Phosphatidylglycerol synthase (n-C16:0) | Glycerol 3-phosphate + CDP-1,2-dihexadecanoylglycerol => H+ + Phosphatidylglycerophosphate (dihexadecanoyl, n-C16:0) + CMP | cytoplasm | 2.7.8.5 | G_UON41451__46__1 [UON41451.1] | -
Phosphatidylglycerol phosphate phosphatase (n-C16:0) | Phosphatidylglycerophosphate (dihexadecanoyl, n-C16:0) + H2O => Phosphate + Phosphatidylglycerol (dihexadecanoyl, n-C16:0) | cytoplasm | 3.1.3.27 | G_UON43462__46__1 [UON43462.1] | -
Phosphatidylserine syntase (n-C16:0) | L-Serine + CDP-1,2-dihexadecanoylglycerol => H+ + Phosphatidylserine (dihexadecanoyl, n-C16:0) + CMP | cytoplasm | 2.7.8.8 | G_UON38770__46__1 [UON38770.1] | -
Phosphatidylserine decarboxylase (n-C16:0) | H+ + Phosphatidylserine (dihexadecanoyl, n-C16:0) => Phosphatidylethanolamine (dihexadecanoyl, n-C16:0) + CO2 | cytoplasm | 4.1.1.65 | G_UON43134__46__1 [UON43134.1] | -
Glycerol-3-phosphate acyltransferase (C16:1) | Glycerol 3-phosphate + Cis-hexadec-9-enoyl-[acyl-carrier protein] (n-C16:1) => 1-hexadec-9-enoyl-sn-glycerol 3-phosphate + Acyl carrier protein | cytoplasm | 2.3.1.15 | G_UON43734__46__1 [UON43734.1] | -
1-hexadec-7-enoyl-sn-glycerol 3-phosphate O-acyltransferase (n-C16:1) | Cis-hexadec-9-enoyl-[acyl-carrier protein] (n-C16:1) + 1-hexadec-9-enoyl-sn-glycerol 3-phosphate => 1,2-dihexadec-9-enoyl-sn-glycerol 3-phosphate + Acyl carrier protein | cytoplasm | 2.3.1.51 | G_UON39394__46__1 [UON39394.1] or G_UON39148__46__1 [UON39148.1] | -
CDP-diacylglycerol synthetase (n-C16:1) | H+ + CTP + 1,2-dihexadec-9-enoyl-sn-glycerol 3-phosphate => CDP-1,2-dihexadec-9-enoylglycerol + Diphosphate | cytoplasm | 2.7.7.41 | G_UON43393__46__1 [UON43393.1] | -
Phosphatidylserine syntase (n-C16:1) | CDP-1,2-dihexadec-9-enoylglycerol + L-Serine => H+ + Phosphatidylserine (dihexadec-9-enoyl, n-C16:1) + CMP | cytoplasm | 2.7.8.8 | G_UON38770__46__1 [UON38770.1] | -
Phosphatidylserine decarboxylase (n-C16:1) | H+ + Phosphatidylserine (dihexadec-9-enoyl, n-C16:1) => Phosphatidylethanolamine (dihexadec-9enoyl, n-C16:1) + CO2 | cytoplasm | 4.1.1.65 | G_UON43134__46__1 [UON43134.1] | -
Cyclopropane fatty acid synthase (Phosphatidylethanolamine, n-C16:0) | 2 S-Adenosyl-L-methionine + Phosphatidylethanolamine (dihexadec-9enoyl, n-C16:1) => 2 H+ + Cyclopropane phosphatidylethanolamine (dihexadec-9,10-cyclo-anoyl, n-C16:0 cyclo) + 2 S-Adenosyl-L-homocysteine | cytoplasm | 2.1.1.79 | G_UON42338__46__1 [UON42338.1] or G_UON41400__46__1 [UON41400.1] | -
Phosphatidylglycerol synthase (n-C16:1) | CDP-1,2-dihexadec-9-enoylglycerol + Glycerol 3-phosphate => H+ + Phosphatidylglycerophosphate (dihexadec-9-enoyl, n-C16:1) + CMP | cytoplasm | 2.7.8.5 | G_UON41451__46__1 [UON41451.1] | -
Phosphatidylglycerol phosphate phosphatase (n-C16:1) | Phosphatidylglycerophosphate (dihexadec-9-enoyl, n-C16:1) + H2O => Phosphatidylglycerol (dihexadec-9-enoyl, n-C16:1) + Phosphate | cytoplasm | 3.1.3.27 | G_UON43462__46__1 [UON43462.1] | -
Cyclopropane fatty acid synthase (Phosphatidylglycerol, n-C16:0) | Phosphatidylglycerol (dihexadec-9-enoyl, n-C16:1) + 2 S-Adenosyl-L-methionine => 2 H+ + 2 S-Adenosyl-L-homocysteine + Cyclopropane phosphatidylglycerol (dihexadec-9,10-cyclo-anoyl, n-C16:0 cyclo) | cytoplasm | 2.1.1.79 | G_UON42338__46__1 [UON42338.1] or G_UON41400__46__1 [UON41400.1] | -
Glycerol-3-phosphate acyltransferase (C12:0) | Glycerol 3-phosphate + Dodecanoyl-ACP (n-C12:0ACP) => 1-dodecanoyl-sn-glycerol 3-phosphate + Acyl carrier protein | cytoplasm | 2.3.1.15 | G_UON43734__46__1 [UON43734.1] | -
1-tetradecanoyl-sn-glycerol 3-phosphate O-acyltransferase (n-C12:0) | Dodecanoyl-ACP (n-C12:0ACP) + 1-dodecanoyl-sn-glycerol 3-phosphate => 1,2-didodecanoyl-sn-glycerol 3-phosphate + Acyl carrier protein | cytoplasm | 2.3.1.51 | G_UON39394__46__1 [UON39394.1] or G_UON39148__46__1 [UON39148.1] | -
CDP-diacylglycerol synthetase (n-C12:0) | H+ + CTP + 1,2-didodecanoyl-sn-glycerol 3-phosphate => CDP-1,2-didodecanoylglycerol + Diphosphate | cytoplasm | 2.7.7.41 | G_UON43393__46__1 [UON43393.1] | -
Phosphatidylglycerol synthase (n-C12:0) | CDP-1,2-didodecanoylglycerol + Glycerol 3-phosphate => H+ + CMP + Phosphatidylglycerophosphate (didodecanoyl, n-C12:0) | cytoplasm | 2.7.8.5 | G_UON41451__46__1 [UON41451.1] | -
Phosphatidylglycerol phosphate phosphatase (n-C14:0) | H2O + Phosphatidylglycerophosphate (didodecanoyl, n-C12:0) => Phosphate + Phosphatidylglycerol (didodecanoyl, n-C12:0) | cytoplasm | 3.1.3.27 | G_UON43462__46__1 [UON43462.1] | -
Phosphatidylserine syntase (n-C12:0) | CDP-1,2-didodecanoylglycerol + L-Serine => H+ + Phosphatidylserine (didodecanoyl, n-C12:0) + CMP | cytoplasm | 2.7.8.8 | G_UON38770__46__1 [UON38770.1] | -
Phosphatidylserine decarboxylase (n-C12:0) | H+ + Phosphatidylserine (didodecanoyl, n-C12:0) => Phosphatidylethanolamine (didodecanoyl, n-C12:0) + CO2 | cytoplasm | 4.1.1.65 | G_UON43134__46__1 [UON43134.1] | -
Acyl-phosphate:glycerol-3-phosphate acyltransferase (C12:0) | Glycerol 3-phosphate + Dodecanoly-phosphate (n-C12:0) => H+ + Phosphate + 1-dodecanoyl-sn-glycerol 3-phosphate | cytoplasm | - | G_UON43265__46__1 [UON43265.1] | -
Acyl-phosphate:glycerol-3-phosphate acyltransferase (C18:0) | Glycerol 3-phosphate + Octadecanoyl-phosphate (n-C18:0) => H+ + Phosphate + 1-octadecanoyl-sn-glycerol 3-phosphate | cytoplasm | - | G_UON43265__46__1 [UON43265.1] | -
1-octadecanoyl-sn-glycerol 3-phosphate O-acyltransferase (n-C18:0) | Octadecanoyl-ACP (n-C18:0ACP) + 1-octadecanoyl-sn-glycerol 3-phosphate => 1,2-dioctadecanoyl-sn-glycerol 3-phosphate + Acyl carrier protein | cytoplasm | 2.3.1.51 | G_UON39394__46__1 [UON39394.1] or G_UON39148__46__1 [UON39148.1] | -
CDP-diacylglycerol synthetase (n-C18:0) | H+ + CTP + 1,2-dioctadecanoyl-sn-glycerol 3-phosphate => CDP-1,2-dioctadecanoylglycerol + Diphosphate | cytoplasm | 2.7.7.41 | G_UON43393__46__1 [UON43393.1] | -
Phosphatidylserine syntase (n-C18:0) | L-Serine + CDP-1,2-dioctadecanoylglycerol => H+ + Phosphatidylserine (dioctadecanoyl, n-C18:0) + CMP | cytoplasm | 2.7.8.8 | G_UON38770__46__1 [UON38770.1] | -
Phosphatidylserine decarboxylase (n-C18:0) | H+ + Phosphatidylserine (dioctadecanoyl, n-C18:0) => Phosphatidylethanolamine (dioctadecanoyl, n-C18:0) + CO2 | cytoplasm | 4.1.1.65 | G_UON43134__46__1 [UON43134.1] | -
Acyl-phosphate:glycerol-3-phosphate acyltransferase (C16:1) | Glycerol 3-phosphate + Hexadecanoyl-phosphate (n-C16:1) => H+ + Phosphate + 1-hexadec-9-enoyl-sn-glycerol 3-phosphate | cytoplasm | - | G_UON43265__46__1 [UON43265.1] | -
Acyl-phosphate:glycerol-3-phosphate acyltransferase (C16:0) | Glycerol 3-phosphate + Hexadecanoyl-phosphate (n-C16:0) => H+ + 1-hexadecanoyl-sn-glycerol 3-phosphate + Phosphate | cytoplasm | - | G_UON43265__46__1 [UON43265.1] | -
Acyl-phosphate:glycerol-3-phosphate acyltransferase (C18:1) | Glycerol 3-phosphate + Octadecanoyl-phosphate (n-C18:1) => 1-octadec-11-enoyl-sn-glycerol 3-phosphate + H+ + Phosphate | cytoplasm | - | G_UON43265__46__1 [UON43265.1] | -
Acyl-phosphate:glycerol-3-phosphate acyltransferase (C14:1) | Glycerol 3-phosphate + Tetradecanoyl-phosphate (n-C14:1) => H+ + Phosphate + 1-tetradec-7-enoyl-sn-glycerol 3-phosphate | cytoplasm | - | G_UON43265__46__1 [UON43265.1] | -
Acyl-phosphate:glycerol-3-phosphate acyltransferase (C14:0) | Glycerol 3-phosphate + Tetradecanoyl-phosphate (n-C14:0) => H+ + Phosphate + 1-tetradecanoyl-sn-glycerol 3-phosphate | cytoplasm | - | G_UON43265__46__1 [UON43265.1] | -
Glycerol-3-phosphate acyltransferase (C18:0) | Glycerol 3-phosphate + Octadecanoyl-ACP (n-C18:0ACP) => 1-octadecanoyl-sn-glycerol 3-phosphate + Acyl carrier protein | cytoplasm | 2.3.1.15 | G_UON43265__46__1 [UON43265.1] | -
Glycerophosphodiester phosphodiesterase (Glycerophosphoinositol) | H2O + Sn-Glycero-3-phospho-1-inositol => H+ + Glycerol 3-phosphate + Myo-Inositol | cytoplasm | 3.1.4.44 | G_UON43250__46__1 [UON43250.1] | -
Glycerophosphodiester phosphodiesterase (Glycerophosphocholine) | H2O + Sn-Glycero-3-phosphocholine => H+ + Choline + Glycerol 3-phosphate | periplasm | 3.1.4.46, 3.1.4.2 | G_UON43250__46__1 [UON43250.1] | -
Glycerophosphodiester phosphodiesterase (Glycerophosphoserine) | H2O + Glycerophosphoserine => H+ + L-Serine + Glycerol 3-phosphate | periplasm | 3.1.4.46 | G_UON43250__46__1 [UON43250.1] | -
Glycerophosphodiester phosphodiesterase (Glycerophosphoglycerol) | Glycerophosphoglycerol + H2O => H+ + Glycerol 3-phosphate + Glycerol | cytoplasm | 3.1.4.46 | G_UON43250__46__1 [UON43250.1] | -
Lysophospholipase L2 (2-acylglycerophosphoethanolamine, n-C18:0) | H2O + 2-Acyl-sn-glycero-3-phosphoethanolamine (n-C18:0) => H+ + Octadecanoate (n-C18:0) + Sn-Glycero-3-phosphoethanolamine | cytoplasm | 3.1.1.5 | G_UON39531__46__1 [UON39531.1] | -
Glycerophosphodiester phosphodiesterase (Glycerophosphoethanolamine) | Sn-Glycero-3-phosphoethanolamine + H2O => H+ + Glycerol 3-phosphate + Ethanolamine | cytoplasm | 3.1.4.46, 3.1.4.2 | G_UON43250__46__1 [UON43250.1] | -
2-acyl-glycerophospho-glycerol acyltransferase (n-C18:0) | Octadecanoate (n-C18:0) + 2-Acyl-sn-glycero-3-phosphoglycerol (n-C18:0) + ATP => Diphosphate + Phosphatidylglycerol (dioctadecanoyl, n-C18:0) + AMP | cytoplasm | - | G_UON39414__46__1 [UON39414.1] | -
2-acyl-glycerophospho-ethanolamine acyltransferase (n-C18:0) | Octadecanoate (n-C18:0) + ATP + 2-Acyl-sn-glycero-3-phosphoethanolamine (n-C18:0) => Diphosphate + Phosphatidylethanolamine (dioctadecanoyl, n-C18:0) + AMP | cytoplasm | 2.3.1.40 | G_UON39197__46__1 [UON39197.1] or G_UON41668__46__1 [UON41668.1] or G_UON41423__46__1 [UON41423.1] or G_UON42654__46__1 [UON42654.1] or G_UON41209__46__1 [UON41209.1] or G_UON39414__46__1 [UON39414.1] | -
Phosphatidylglycerol phosphate phosphatase (periplasm, n-C14:0) | H2O + Phosphatidylglycerophosphate (ditetradecanoyl, n-C14:0) => Phosphatidylglycerol (ditetradecanoyl, n-C14:0) + Phosphate | periplasm | - | G_UON43462__46__1 [UON43462.1] | -
Cardiolipin synthase (periplasmic, n-C14:0) | 2 Phosphatidylglycerol (ditetradecanoyl, n-C14:0) <=> Cardiolipin (tetratetradecanoyl, n-C14:0) + Glycerol | periplasm | - | G_UON41802__46__1 [UON41802.1] or G_UON40107__46__1 [UON40107.1] or G_UON41517__46__1 [UON41517.1] | -
Cardiolipin synthase (periplasmic, n-C18:1) | 2 Phosphatidylglycerol (dioctadec-11-enoyl, n-C18:1) <=> Glycerol + Cardiolipin (tetraoctadec-11-enoyl, n-C18:1) | periplasm | - | G_UON41802__46__1 [UON41802.1] or G_UON41517__46__1 [UON41517.1] | -
Cardiolipin synthase (periplasmic, n-C14:1) | 2 Phosphatidylglycerol (ditetradec-7-enoyl, n-C14:1) <=> Cardiolipin (tetratetradec-7-enoyl, n-C14:1) + Glycerol | periplasm | - | G_UON41802__46__1 [UON41802.1] or G_UON40107__46__1 [UON40107.1] or G_UON41517__46__1 [UON41517.1] | -
Cardiolipin synthase (periplasmic, n-C16:1) | 2 Phosphatidylglycerol (dihexadec-9-enoyl, n-C16:1) <=> Glycerol + Cardiolipin (tetrahexadec-9-enoyl, n-C16:1) | periplasm | - | - | -
Cardiolipin hydrolase (periplasm, n-C16:1) | H2O + Cardiolipin (tetrahexadec-9-enoyl, n-C16:1) => H+ + 1,2-dihexadec-9-enoyl-sn-glycerol 3-phosphate + Phosphatidylglycerol (dihexadec-9-enoyl, n-C16:1) | periplasm | - | - | -
Cardiolipin synthase (periplasmic, n-C16:0) | 2 Phosphatidylglycerol (dihexadecanoyl, n-C16:0) <=> Glycerol + Cardiolipin (tetrahexadecanoyl, n-C16:0) | periplasm | - | G_UON41802__46__1 [UON41802.1] | -
Cardiolipin synthase (periplasmic, n-C12:0) | 2 Phosphatidylglycerol (didodecanoyl, n-C12:0) <=> Cardiolipin (tetradodecanoyl, n-C12:0) + Glycerol | periplasm | - | G_UON41802__46__1 [UON41802.1] | -
Cardiolipin synthase (periplasmic, n-C18:0) | 2 Phosphatidylglycerol (dioctadecanoyl, n-C18:0) <=> Glycerol + Cardiolipin (tetraoctadecanoyl, n-C18:0) | periplasm | - | G_UON41802__46__1 [UON41802.1] | -
Phosphatidylglycerol phosphate phosphatase (periplasm, n-C14:1) | H2O + Phosphatidylglycerophosphate (ditetradec-7-enoyl, n-C14:1) => Phosphatidylglycerol (ditetradec-7-enoyl, n-C14:1) + Phosphate | periplasm | - | G_UON43462__46__1 [UON43462.1] | -
Phospholipase A2 (phosphatidylglycerol, n-C14:1) (periplasm) | H2O + Phosphatidylglycerol (ditetradec-7-enoyl, n-C14:1) => H+ + Tetradecenoate (n-C14:1) + 1-Acyl-sn-glycero-3-phosphoglycerol (n-C14:1) | periplasm | - | G_UON41475__46__1 [UON41475.1] | -
Lysophospholipase L1 (2-acylglycerophosphoglycerol, n-C14:1) (periplasm) | H2O + 1-Acyl-sn-glycero-3-phosphoglycerol (n-C14:1) => H+ + Tetradecenoate (n-C14:1) + Glycerophosphoglycerol | periplasm | - | G_UON43247__46__1 [UON43247.1] | -
Glycerophosphodiester phosphodiesterase (Glycerophosphoglycerol) | H2O + Glycerophosphoglycerol => H+ + Glycerol + Glycerol 3-phosphate | periplasm | 3.1.4.46 | G_UON43250__46__1 [UON43250.1] | -
Phosphatidylglycerol phosphate phosphatase (periplasm, n-C16:0) | H2O + Phosphatidylglycerophosphate (dihexadecanoyl, n-C16:0) => Phosphatidylglycerol (dihexadecanoyl, n-C16:0) + Phosphate | periplasm | 3.1.3.27 | G_UON43462__46__1 [UON43462.1] | -
Phosphatidylglycerol phosphate phosphatase (periplasm, n-C18:0) | H2O + Phosphatidylglycerophosphate (dioctadecanoyl, n-C18:0) => Phosphatidylglycerol (dioctadecanoyl, n-C18:0) + Phosphate | periplasm | 3.1.3.27 | G_UON43462__46__1 [UON43462.1] | -

Subsystem: Glycerophospholipid metabolism